One subsystem of The Consensus Genome-Scale Metabolic Model of Yeast (hongzhonglu/digital_cell_course), a genome-scale metabolic model of Saccharomyces cerevisiae S288C: 10 reactions and 10 genes.

- 2-dehydropantoate + H+ + NADPH → (R)-pantoate + NADP(+) in the cytoplasm. 2-dehydropantoate 2-reductase (EC 1.1.1.169), encoded by PAN5.
- (R)-pantoate + ATP + beta-alanine → (R)-pantothenate + AMP + diphosphate + H+ in the cytoplasm. pantothenate synthase (EC 6.3.2.1), encoded by PAN6.
- (R)-pantothenate + ATP → (R)-4'-phosphopantothenic acid + ADP + H+ in the cytoplasm. pantothenate kinase (EC 2.7.1.33), encoded by CAB1.
- (R)-4'-phosphopantothenic acid + CTP + L-cysteine → CMP + diphosphate + H+ + N-[(R)-4-phosphonopantothenoyl]-L-cysteine in the cytoplasm. phosphopantothenate-cysteine ligase (EC 6.3.2.5), encoded by CAB2.
- H+ + N-[(R)-4-phosphonopantothenoyl]-L-cysteine → CO2 + pantetheine 4'-phosphate in the cytoplasm. phosphopantothenoylcysteine decarboxylase (EC 4.1.1.36), encoded by CAB3 and SIS2 and VHS3.
- ATP + H+ + pantetheine 4'-phosphate → 3'-dephospho-CoA + diphosphate in the cytoplasm. pantetheine-phosphate adenylyltransferase (EC 2.7.7.3), encoded by CAB4. PMID 19266201.
- 3'-dephospho-CoA + ATP → ADP + CoA + H+ in the cytoplasm. dephospho-CoA kinase, encoded by CAB5.
- 3-methyl-2-oxobutanoate + 5,10-methylenetetrahydrofolate + H2O → 2-dehydropantoate + THF in the mitochondrion. 3-methyl-2-oxobutanoate hydroxymethyltransferase (EC 2.1.2.11), encoded by ECM31.
- ATP + H+ + pantetheine 4'-phosphate → 3'-dephospho-CoA + diphosphate in the mitochondrion. panthetheine-phosphate adenylyltransferase, no gene assigned.
- 3'-dephospho-CoA + ATP → ADP + CoA + H+ in the mitochondrion. dephospho-CoA kinase (EC 2.7.1.24), encoded by CAB5.

Subsystem: Pantothenate and coa biosynthesis